Cardiolipin Biosynthesis CL(18:0/20:2(11Z,14Z)/20:3(11Z,14Z,17Z)/18:4(6Z,9Z,12Z,15Z)) (SMP0213099)

Organism: Homo sapiens
Category: Metabolite Pathway / Metabolic

Summary
Cardiolipin (CL) is an important component of the inner mitochondrial membrane where it constitutes about 20% of the total lipid composition. It is essential for the optimal function of numerous enzymes that are involved in mitochondrial energy metabolism (Wikipedia). Cardiolipin biosynthesis occurs mainly in the mitochondria, but there also exists an alternative synthesis route for CDP-diacylglycerol that takes place in the endoplasmic reticulum. This second route may supplement this pathway. All membrane-localized enzymes are coloured dark green in the image. First, dihydroxyacetone phosphate (or glycerone phosphate) from glycolysis is used by the cytosolic enzyme glycerol-3-phosphate dehydrogenase [NAD(+)] to synthesize sn-glycerol 3-phosphate. Second, the mitochondrial outer membrane enzyme glycerol-3-phosphate acyltransferase esterifies an acyl-group to the sn-1 position of sn-glycerol 3-phosphate to form 1-acyl-sn-glycerol 3-phosphate (lysophosphatidic acid or LPA). Third, the enzyme 1-acyl-sn-glycerol-3-phosphate acyltransferase converts LPA into phosphatidic acid (PA or 1,2-diacyl-sn-glycerol 3-phosphate) by esterifying an acyl-group to the sn-2 position of the glycerol backbone. PA is then transferred to the inner mitochondrial membrane to continue cardiolipin synthesis. Fourth, magnesium-dependent phosphatidate cytidylyltransferase catalyzes the conversion of PA into CDP-diacylglycerol. Fifth, CDP-diacylglycerol--glycerol-3-phosphate 3-phosphatidyltransferase synthesizes phosphatidylglycerophosphate (PGP). Sixth, phosphatidylglycerophosphatase and protein-tyrosine phosphatase dephosphorylates PGP to form phosphatidylglycerol (PG). Last, cardiolipin synthase catalyzes the synthesis of cardiolipin by transferring a phosphatidyl group from a second CDP-diacylglycerol to PG. It requires a divalent metal cation cofactor.

Proteins
Glycerol-3-phosphate dehydrogenase [NAD(+)], cytoplasmic (GPD1, P21695); 1-Acyl-sn-glycerol-3-phosphate acyltransferase epsilon (AGPAT5, Q9NUQ2); Phosphatidate cytidylyltransferase 2 (CDS2, O95674); CDP-diacylglycerol--glycerol-3-phosphate 3-phosphatidyltransferase, mitochondrial (PGS1, Q32NB8); Phosphatidylglycerophosphatase and protein-tyrosine phosphatase 1 (PTPMT1, Q8WUK0); Cardiolipin synthase (CRLS1, Q9UJA2); Glycerol-3-phosphate acyltransferase

Genes in the diagram
GPAM

Metabolites
Coenzyme A; Cytidine monophosphate; Cytidine triphosphate; Dihydroxyacetone phosphate; Eicosadienoyl-CoA; Glycerol 3-phosphate; Heptadecanoyl-CoA; Hydrogen Ion; LysoPA(18:0/0:0); NAD; NADH; PA(18:0/20:2(11Z,14Z)); PG(16:0/16:0); Phosphate; Pyrophosphate; Water

Reactions among these elements
1. Dihydroxyacetone phosphate + NADH => Glycerol 3-phosphate + NAD; enzyme: Glycerol-3-phosphate dehydrogenase [NAD(+)], cytoplasmic (GPD1)
2. LysoPA(18:0/0:0) + Eicosadienoyl-CoA => Coenzyme A + PA(18:0/20:2(11Z,14Z)); enzyme: 1-Acyl-sn-glycerol-3-phosphate acyltransferase epsilon

References
PMID 16678169, PMID 21173190, PMID 22409430, PMID 16460752, PMID 24549054, PMID 7772607, PMID 14702039, PMID 17974005